A KEGG organism pathway
Organism: Aliarcobacter butzleri 7h1h (Prokaryotes > Bacteria > Campylobacterota > Aliarcobacter)
Genes are placed on KEGG's reference pathway by orthology. The organism may not use every step.

Genes:
* nth (A7H1H_0618): endonuclease III [K10773; EC 3.2.2.-, 4.2.99.18]
* ung (A7H1H_2078): uracil-DNA glycosylase, family 1 [K03648; EC 3.2.2.27]
* A7H1H_0759: uracil-DNA glycosylase, family 4 [K21929; EC 3.2.2.27]
* xth (A7H1H_0805): exodeoxyribonuclease III (exonuclease III) [K01142; EC 3.1.11.2]
* nfo (A7H1H_2167): endonuclease IV [K01151; EC 3.1.21.2]
* recJ (A7H1H_2218): single-stranded DNA-specific exonuclease [K07462; EC 3.1.-.-]
* ligA (A7H1H_1066): DNA ligase, NAD-dependent [K01972; EC 6.5.1.2]

Name of this pathway: Base excision repair - Aliarcobacter butzleri 7h1h
KEGG pathway abl03410
Class: Genetic Information Processing > Replication and repair
